output_orthofinder_from_UTI89 (PaulineGHG/aucomana): UDP-N-acetyl-D-glucosamine biosynthesis II
Organism: an organism or community that the file does not name
4 reactions and 9 genes.

- D-glucopyranose + ATP → D-glucopyranose 6-phosphate + ADP + H+ in the cytosol. putative NAGC-like transcriptional regulator, encoded by (ECIAI1_1156) or (ECIAI1_1218) or (ECIAI1_2454) or (ECIAI1_3364) or (ECIAI1_0653) or (ECIAI1_1644).
- D-glucopyranose 6-phosphate ⇌ β-D-fructofuranose 6-phosphate in the cytosol. glucose-6-phosphate isomerase, encoded by ECIAI1_4250.
- β-D-fructofuranose 6-phosphate + L-glutamine ⇌ D-glucosamine 6-phosphate + L-glutamate in the cytosol. L-glutamine:D-fructose-6-phosphate aminotransferase, encoded by ECIAI1_3913.
- UTP + H+ + N-acetyl-α-D-glucosamine 1-phosphate → UDP-N-acetyl-α-D-glucosamine + diphosphate in the cytosol. bifunctional N-acetyl glucosamine-1-phosphate uridyltransferase/glucosamine-1-phosphate acetyltransferase, encoded by ECIAI1_3914.

Genes: ECIAI1_1156, ECIAI1_1218, ECIAI1_2454, ECIAI1_3364, ECIAI1_0653, ECIAI1_1644, ECIAI1_3913, ECIAI1_3914, ECIAI1_4250